One subsystem of AGORA2 Escherichia coli ONT H33 str C48 93, a genome-scale metabolic model of Escherichia coli ONT H33 str C48 93, version 2.01: 29 reactions and 29 genes.

reaction | equation | compartment | EC | gene rule | PMID
acyl-CoA dehydrogenase (Isobutiryl-CoA) | 2 isobutyryl-CoA(4-) + O2 -> 2 2-Methylprop-2-enoyl-CoA + 2 H2O | cytosol | 1.3.8.1 | C4893_RS21385 | -
dihydroxy-acid dehydratase (2,3-dihydroxy-3-methylbutanoate) | (R)-2,3-Dihydroxy-3-methylbutanoate -> 3-methyl-2-oxobutanoate + H2O | cytosol | 4.2.1.9 | 1090930.3.3897.peg | -
3-methyl-2-oxobutanoate synthase | 3-Carboxy-3-hydroxy-4-methylpentanoate + CoA + H+ <-> 3-methyl-2-oxobutanoate + Acetyl-CoA + H2O | cytosol | 2.3.3.13, 4.1.3.12 | 1090930.3.75.peg | -
Valine Transaminase | 2-Oxoglutarate + L-valine <-> 3-methyl-2-oxobutanoate + L-glutamate | cytosol | 2.6.1.42, 2.6.1.6 | 1090930.3.3896_18.peg | -
Valine-pyruvate aminotransferase, reversible | Pyruvate + L-valine <-> 3-methyl-2-oxobutanoate + L-alanine | cytosol | 2.6.1.66 | 1090930.3.3686.peg | -
Isoleucine Transaminase | 2-Oxoglutarate + L-isoleucine <-> 3-methyl-2-oxopentanoate + L-glutamate | cytosol | 2.6.1.42 | 1090930.3.3896_18.peg | -
2-oxoisovalerate dehydrogenase (acylating; 3-methyl-2-oxopentanoate) | 3-methyl-2-oxopentanoate + CoA + NAD+ -> 2-methylbutanoyl-CoA(4-) + CO2 + NADH | cytosol | 1.2.1.25 | - | -
(S)-2-methylbutanoyl-CoA:oxygen 2,3-oxidoreductase | 2 2-methylbutanoyl-CoA(4-) + O2 -> 2 2-methylcrotonoyl-CoA(4-) + 2 H2O | cytosol | 1.3.8.1 | C4893_RS21385 | -
Leucine Transaminase | 2-Oxoglutarate + L-leucine <-> 4-methyl-2-oxopentanoate + L-glutamate | cytosol | 2.6.1.42, 2.6.1.6, 2.6.1.67 | 1090930.3.3896_18.peg | -
2-oxoisovalerate dehydrogenase (acylating; 4-methyl-2-oxopentaoate) | 4-methyl-2-oxopentanoate + CoA + NAD+ <-> CO2 + Isovaleryl-CoA + NADH | cytosol | 1.2.1.25 | - | -
3 hydroxyisobutyrate dehydrogenase | 3-hydroxy-2-methylpropanoate + NAD+ -> 2-methyl-3-oxopropanoate + H+ + NADH | cytosol | 1.1.1.31 | C4893_RS11285 or C4893_RS04190 | -
(2R,3S)-3-methylmalate:NAD+ oxidoreductase | D-erythro-3-Methylmalate + NAD+ -> 2-Oxobutanoate + CO2 + NADH | cytosol | - | 1090930.3.74.peg | -
(S)-2-Aceto-2-hydroxybutanoate pyruvate-lyase (carboxylating) | 2-Oxobutanoate + Hydroxy ethyl Thiamin diphosphate <-> (S)-2-Aceto-2-hydroxybutanoate + Thiamine diphosphate | cytosol | 2.2.1.6 | 1090930.3.3803_7.peg or 1090930.3.3804_6.peg or 1090930.3.3894_6.peg or 1090930.3.3895_7.peg or 1090930.3.79_6.peg or 1090930.3.80_7.peg | -
(S)-2-Aceto-2-hydroxybutanoate isomerase | (S)-2-Aceto-2-hydroxybutanoate <-> (R)-3-Hydroxy-3-methyl-2-oxopentanoate | cytosol | 1.1.1.86, 5.4.99.3 | C4893_RS04530 | -
(R)-2,3-Dihydroxy-3-methylpentanoate:NADP+ oxidoreductase | (R)-2,3-Dihydroxy-3-methylpentanoate + NADP+ <-> (R)-3-Hydroxy-3-methyl-2-oxopentanoate + H+ + NADPH | cytosol | 1.1.1.86 | C4893_RS04530 | -
ketol-acid reductoisomerase (2-Acetolactate) | (S)-2-Aceto-2-hydroxybutanoate + H+ + NADPH <-> (R)-2,3-Dihydroxy-3-methylpentanoate + NADP+ | cytosol | 1.1.1.86 | 1090930.3.3900.peg | -
Dihydroxy-acid dehydratase (2,3-dihydroxy-3-methylpentanoate) | (R)-2,3-Dihydroxy-3-methylpentanoate -> 3-methyl-2-oxopentanoate + H2O | cytosol | 4.2.1.9 | 1090930.3.3897.peg | -
pyruvatethiamin diphosphate acetaldehydetransferase | H+ + Pyruvate + Thiamine diphosphate -> CO2 + Hydroxy ethyl Thiamin diphosphate | cytosol | 2.2.1.6 | ((C4893_RS04560 or C4893_RS22125 or C4893_RS04990) and (C4893_RS04555 or C4893_RS04995 or C4893_RS22120)) or C4893_RS21955 | -
2-Acetolactate pyruvate-lyase (carboxylating) | (S)-2-Acetolactate + Thiamine diphosphate <-> Hydroxy ethyl Thiamin diphosphate + Pyruvate | cytosol | 2.2.1.6 | 1090930.3.3803_7.peg or 1090930.3.3804_6.peg or 1090930.3.3894_6.peg or 1090930.3.3895_7.peg or 1090930.3.79_6.peg or 1090930.3.80_7.peg | -
Lipoamide synthase | S-Acetyldihydrolipoamide + Thiamine diphosphate -> Hydroxy ethyl Thiamin diphosphate + lipoamide | cytosol | 1.2.4.1 | C4893_RS21955 | -
3-isopropylmalate dehydrogenase (EC 1.1.1.85) | 3-Carboxy-2-hydroxy-4-methylpentanoate + NAD+ <-> 3-Carboxy-4-methyl-2-oxopentanoate + H+ + NADH | cytosol | 1.1.1.85 | 1090930.3.74.peg | -
2-Oxo-4-methyl-3-carboxypentanoate decarboxylation | 3-Carboxy-4-methyl-2-oxopentanoate + H+ -> 4-methyl-2-oxopentanoate + CO2 | cytosol | 1.1.1.85 | - | -
3-isopropylmalate dehydratase | 3-Carboxy-2-hydroxy-4-methylpentanoate <-> 2-Isopropylmaleate + H2O | cytosol | 4.2.1.33 | 1090930.3.72_16.peg or 1090930.3.73_15.peg | -
2-isopropylmalate hydratase | 2-Isopropylmaleate + H2O <-> 3-Carboxy-3-hydroxy-4-methylpentanoate | cytosol | 4.2.1.33 | 1090930.3.72_16.peg or 1090930.3.73_15.peg | -
ketol-acid reductoisomerase (2,3-dihydroxy-3-methylbutanoate) | (R)-2,3-Dihydroxy-3-methylbutanoate + NADP+ <-> (S)-2-Acetolactate + H+ + NADPH | cytosol | 1.1.1.86 | 1090930.3.3900.peg | -
(S)-2-Acetolactate isomerase | (S)-2-Acetolactate <-> 2-Oxo-3-hydroxyisovalerate | cytosol | 5.4.99.3, 1.1.1.86 | 1090930.3.3900.peg | -
ketol-acid reductoisomerase (2,3-dihydroxy-3-methylbutanoate) | (R)-2,3-Dihydroxy-3-methylbutanoate + NADP+ <-> 2-Oxo-3-hydroxyisovalerate + H+ + NADPH | cytosol | 1.1.1.86 | 1090930.3.3900.peg | -
2-Methylacetyl-CoA thiolase | 2-methylacetoacetyl-CoA(4-) + CoA -> Acetyl-CoA + Propanoyl-CoA | cytosol | 2.3.1.16 | C4893_RS04195 or C4893_RS11865 or C4893_RS11280 | -
Methylmalonyl Coenzyme A Decarboxylase | H+ + (S)-methylmalonyl-CoA(5-) -> CO2 + Propanoyl-CoA | cytosol | 4.1.1.9 | C4893_RS09040 | -

Genes: C4893_RS04530, 1090930.3.75.peg, 1090930.3.3803_7.peg, 1090930.3.3804_6.peg, 1090930.3.3894_6.peg, 1090930.3.3895_7.peg, 1090930.3.79_6.peg, 1090930.3.80_7.peg, C4893_RS04560, C4893_RS22125, C4893_RS04990, C4893_RS04555, C4893_RS04995, C4893_RS22120, C4893_RS21955, C4893_RS21385, 1090930.3.3900.peg, 1090930.3.3897.peg, C4893_RS11285, C4893_RS04190, 1090930.3.3896_18.peg, 1090930.3.74.peg, 1090930.3.72_16.peg, 1090930.3.73_15.peg, C4893_RS04195, C4893_RS11865, C4893_RS11280, C4893_RS09040, 1090930.3.3686.peg

Subsystem: Valine, leucine, and isoleucine metabolism